One subsystem of AGORA2 Staphylococcus pseudintermedius HKU10 03, a genome-scale metabolic model of Staphylococcus pseudintermedius HKU10 03, version 2.01: 4 reactions and 10 genes.

- H2O + selenomethionine <=> 2-Oxobutanoate + Methaneselenol + Ammonium in the cytosol. Cystathionine Gamma-Lyase (EC 4.4.1.1), encoded by 937773.3.115.peg.
- H2O + Se-Adenosylselenohomocysteine => Adenosine + Selenohomocysteine in the cytosol. Se-Adenosylselenohomocysteine Hydrolase (EC 3.3.1.1), encoded by P3U61_RS04055 or P3U61_RS02745 or SPSINT_RS09590.
- Selenohomocysteine + L-serine => H2O + Selenocystathionine in the cytosol. Selanocystathionine Beta-Synthase (EC 4.2.1.22), encoded by SPSINT_RS00555.
- Selenophosphate + L-Seryl-tRNA(Sec) => H+ + phosphate + L-Selenocysteinyl-tRNA(Sec) in the cytosol. selenocysteine synthase (EC 2.9.1.1), encoded by mhqD or WP_015728568.1 or P3U61_RS09420 or SPSINT_RS00045 or SPSINT_RS02570.

Genes: 937773.3.115.peg, P3U61_RS04055, P3U61_RS02745, SPSINT_RS09590, mhqD, WP_015728568.1, P3U61_RS09420, SPSINT_RS00045, SPSINT_RS02570, SPSINT_RS00555

Subsystem: Selenoamino acid metabolism